colupulone and cohumulone biosynthesis in an organism or community that the file does not name
Subsystem of filtered-Reactions.tbl (DriesClose/Validation-PaRMMoSaHN), a genome-scale metabolic model of an organism or community that the file does not name. It holds 3 reactions.

- ATP + CoA + Acetate → PPi + H+ + AMP + Acetyl-CoA in the cytosol. Acetate:CoA ligase (AMP-forming) (EC 6.2.1.1), no gene assigned.
- ATP + Acetate → PPi + Acetyl adenylate in the cytosol. ATP:acetate adenylyltransferase (EC 6.2.1.1), no gene assigned.
- CoA + Acetyl adenylate → H+ + AMP + Acetyl-CoA in the cytosol. acetyl adenylate:CoA acetyltransferase (EC 6.2.1.1), no gene assigned.